Polyketide sugar unit biosynthesis in Roseobacter litoralis (strain ATCC 49566 / DSM 6996 / JCM 21268 / NBRC 15278 / OCh 149)
Subsystem of Path2Models BMID000000141120, a genome-scale metabolic model of Roseobacter litoralis (strain ATCC 49566 / DSM 6996 / JCM 21268 / NBRC 15278 / OCh 149). It holds 4 reactions and 8 genes.
The model assigns no subsystems; reactions are grouped by the KEGG pathway of their KEGG reaction, so a group may be only a fragment of its pathway. Arrows are two-way because the pipeline did not curate directions.

1. dTDP-6-deoxy-L-talose:NADP+ 4-oxidoreductase, EC 1.1.1.133, 1.1.1.134
   H(+) + dTDP-4-dehydro-6-deoxy-L-mannose(2-) + NADPH ⇌ NADP(+) + dTDP-6-deoxy-beta-L-mannose  (intracellular)
   Genes: RLO149_p630160 or MetaCyc_GJEH_4621_MONOMER
   KEGG R02776, R02777

2. dTDP-4-dehydro-6-deoxy-D-glucose 3,5-epimerase, EC 5.1.3.13
   dTDP-4-dehydro-6-deoxy-L-mannose(2-) ⇌ dTDP-4-dehydro-6-deoxy-alpha-D-glucose  (intracellular)
   Genes: RLO149_p630180 or MetaCyc_GJEH_4623_MONOMER
   KEGG R06514

3. dTDPglucose 4,6-hydro-lyase, EC 4.2.1.46
   H2O + dTDP-4-dehydro-6-deoxy-alpha-D-glucose ⇌ dTDP-alpha-D-glucose  (intracellular)
   Genes: RLO149_p630170 or MetaCyc_GJEH_4622_MONOMER
   KEGG R06513

4. dTTP:alpha-D-glucose-1-phosphate thymidylyltransferase, EC 2.7.7.24, 2.7.7.33
   H(+) + diphosphate(3-) + dTDP-alpha-D-glucose ⇌ H(+) + dTTP(3-) + alpha-D-glucose 1-phosphate(2-)  (intracellular)
   Genes: RLO149_p630150 or MetaCyc_GJEH_4620_MONOMER
   KEGG R02328

Genes: RLO149_p630160, MetaCyc_GJEH_4621_MONOMER, RLO149_p630180, MetaCyc_GJEH_4623_MONOMER, RLO149_p630170, MetaCyc_GJEH_4622_MONOMER, RLO149_p630150, MetaCyc_GJEH_4620_MONOMER